Alternate Carbon Metabolism in an organism or community that the file does not name
Subsystem of iRH830_sap_KO_aspta.smbl (St659/SodalisFBAEvolution), a genome-scale metabolic model of an organism or community that the file does not name. It holds 79 reactions.
The model file names no subsystems; reactions are grouped by the subsystem or pathway that their identifiers have in BiGG, VMH, KEGG or MetaCyc, so a group may be only a fragment of its pathway.

reaction | equation | compartment | EC | gene rule | PMID
S-Propane-1,2-diol facilitated transport | (S)-Propane-1,2-diol [extracellular space] <=> (S)-Propane-1,2-diol [cytosol] | several | - | - | -
Lacaldehyde reductase (S-propane-1,2-diol forming) | H+ + L-Lactaldehyde + NADH <=> (S)-Propane-1,2-diol + NAD+ | cytosol | 1.1.1.77 | - | -
5-dehydro-D-gluconate reductase | 5-Dehydro-D-gluconate + H+ + NADPH <=> D-Gluconate + NADP+ | cytosol | 1.1.1, 1.1.1.69 | - | -
Gluconokinase | ATP C10H12N5O13P3 + D-Gluconate => 6-Phospho-D-gluconate + ADP C10H12N5O10P2 + H+ | cytosol | 2.7.1.12 | - | -
Arabinose-5-phosphate isomerase | D-Ribulose 5-phosphate <=> D-Arabinose 5-phosphate | cytosol | 5.3.1.13 | - | -
Arbutin 6-phosphate glucohydrolase | Arbutin 6-phosphate + H2O => D-Glucose 6-phosphate + Hydroquinone | cytosol | 3.2.1.86 | - | -
Phosphoglucomutase | D-Glucose 1-phosphate <=> D-Glucose 6-phosphate | cytosol | 5.4.2.2, 5.4.2.5, 5.4.2.8 | - | -
Alpha,alpha-trehalose-phosphate synthase (UDP-forming) | D-Glucose 6-phosphate + UDPglucose => H+ + Alpha,alpha'-Trehalose 6-phosphate + UDP C9H11N2O12P2 | cytosol | 2.4.1.15 | - | -
Trehalose-phosphatase | H2O + Alpha,alpha'-Trehalose 6-phosphate => Phosphate + Trehalose | cytosol | 3.1.3.12 | - | -
Alpha,alpha-trehalase | H2O + Trehalose => 2 D-Glucose | cytosol | 3.2.1.28 | - | -
N-Acetylneuraminate lyase | N-Acetylneuraminate => N-Acetyl-D-mannosamine + Pyruvate | cytosol | 4.1.3.3 | - | -
2-dehydro-3-deoxy-6-phosphogalactonate aldolase | 2-Dehydro-3-deoxy-D-galactonate 6-phosphate <=> Glyceraldehyde 3-phosphate + Pyruvate | cytosol | 4.1.2.21, 4.1.2.55 | - | -
Tagatose-bisphosphate aldolase | D-Tagatose 1,6-biphosphate <=> Dihydroxyacetone phosphate + Glyceraldehyde 3-phosphate | cytosol | 4.1.2.40 | - | -
L-fuculose 1-phosphate aldolase | L-Fuculose 1-phosphate <=> Dihydroxyacetone phosphate + L-Lactaldehyde | cytosol | 4.1.2.17 | - | -
Glycerol-3-phosphate dehydrogenase (NADP) | Glycerol 3-phosphate + NADP+ <=> Dihydroxyacetone phosphate + H+ + NADPH | cytosol | 1.1.1.94 | - | -
Rhamnulose-1-phosphate aldolase | L-Rhamnulose 1-phosphate <=> Dihydroxyacetone phosphate + L-Lactaldehyde | cytosol | 4.1.2.19 | - | -
Lactaldehyde dehydrogenase | H2O + L-Lactaldehyde + NAD+ => 2 H+ + L-Lactate + NADH | cytosol | 1.2.1.22 | - | -
Alcohol dehydrogenase (glycerol) | D-Glyceraldehyde + H+ + NADH <=> Glycerol + NAD+ | cytosol | 1.1.1.21, 1.1.1.72 | - | -
Glycerol dehydrogenase | Glycerol + NAD+ => Dihydroxyacetone + H+ + NADH | cytosol | 1.1.1.6 | - | -
Glycerol kinase | ATP C10H12N5O13P3 + Glycerol => ADP C10H12N5O10P2 + Glycerol 3-phosphate + H+ | cytosol | 2.7.1.30 | - | -
Altronate hydrolase | D-Altronate => 2-Dehydro-3-deoxy-D-gluconate + H2O | cytosol | 4.2.1.7 | - | -
2-dehydro-3-deoxygluconokinase | 2-Dehydro-3-deoxy-D-gluconate + ATP C10H12N5O13P3 => 2-Dehydro-3-deoxy-D-gluconate 6-phosphate + ADP C10H12N5O10P2 + H+ | cytosol | 2.7.1.178, 2.7.1.45 | - | -
Amylomaltase (maltotriose) | Maltose C12H22O11 + Maltotriose C18H32O16 => D-Glucose + Maltotetraose | cytosol | 2.4.1.25 | - | -
Amylomaltase (maltotetraose) | Maltose C12H22O11 + Maltotetraose => D-Glucose + Maltopentaose | cytosol | 2.4.1.25 | - | -
Amylomaltase (maltopentaose) | Maltose C12H22O11 + Maltopentaose => D-Glucose + Maltohexaose | cytosol | 2.4.1.25 | - | -
Amylomaltase (maltohexaose) | Maltose C12H22O11 + Maltohexaose => D-Glucose + Maltoheptaose | cytosol | 2.4.1.25 | - | -
Maltodextrin phosphorylase (maltoheptaose) | Maltoheptaose + Phosphate <=> D-Glucose 1-phosphate + Maltohexaose | cytosol | 2.4.1.1 | - | -
Maltodextrin phosphorylase (maltopentaose) | Maltopentaose + Phosphate <=> D-Glucose 1-phosphate + Maltotetraose | cytosol | 2.4.1.1 | - | -
Maltodextrin phosphorylase (maltohexaose) | Maltohexaose + Phosphate <=> D-Glucose 1-phosphate + Maltopentaose | cytosol | 2.4.1.1 | - | -
UDPglucose--hexose-1-phosphate uridylyltransferase | Alpha-D-Galactose 1-phosphate + UDPglucose <=> D-Glucose 1-phosphate + UDPgalactose | cytosol | 2.7.7.12 | - | -
UDPglucose 4-epimerase | UDPglucose <=> UDPgalactose | cytosol | 5.1.3.2 | - | -
N-acetylmannosamine 6-phosphate epimerase | N-Acetyl-D-mannosamine 6-phosphate <=> N-Acetyl-D-glucosamine 6-phosphate | cytosol | 5.1.3.9 | - | -
N-acetylglucosamine-6-phosphate deacetylase | N-Acetyl-D-glucosamine 6-phosphate + H2O => Acetate + D-Glucosamine 6-phosphate | cytosol | 3.5.1.25 | - | -
Glucosamine-6-phosphate deaminase | D-Glucosamine 6-phosphate + H2O => D-Fructose 6-phosphate + Ammonium | cytosol | 3.5.99.6 | - | -
Mannitol-1-phosphate 5-dehydrogenase | D-Mannitol 1-phosphate + NAD+ <=> D-Fructose 6-phosphate + H+ + NADH | cytosol | 1.1.1.17 | - | -
Mannose-6-phosphate isomerase | D-Mannose 6-phosphate <=> D-Fructose 6-phosphate | cytosol | 5.3.1.8 | - | -
Sorbitol-6-phosphate dehydrogenase | NAD+ + D-Sorbitol 6-phosphate <=> D-Fructose 6-phosphate + H+ + NADH | cytosol | 1.1.1.140 | - | -
L-arabinose isomerase | L-Arabinose <=> L-Ribulose | cytosol | 5.3.1.4, 5.3.1.5 | - | -
L-ribulokinase (L-ribulose) | ATP C10H12N5O13P3 + L-Ribulose => ADP C10H12N5O10P2 + H+ + L-Ribulose 5-phosphate | cytosol | 2.7.1.16 | - | -
L-ribulose-phosphate 4-epimerase | L-Ribulose 5-phosphate <=> D-Xylulose 5-phosphate | cytosol | 5.1.3.4 | - | -
2,5-diketo-D-gluconate reductase | 2,5-diketo-D-gluconate + H+ + NADPH => 2-Dehydro-L-gulonate + NADP+ | cytosol | - | - | -
L-fucose isomerase | L-Fucose <=> L-fuculose | cytosol | 5.3.1.3 | - | -
L-fuculokinase | ATP C10H12N5O13P3 + L-fuculose => ADP C10H12N5O10P2 + L-Fuculose 1-phosphate + H+ | cytosol | 2.7.1.51 | - | -
Fructose-1-phosphate kinase | ATP C10H12N5O13P3 + D-Fructose 1-phosphate => ADP C10H12N5O10P2 + D-Fructose 1,6-bisphosphate + H+ | cytosol | 2.7.1.56 | - | -
Galactarate dehydratase | D-Galactarate => 5-Dehydro-4-deoxy-D-glucarate + H2O | cytosol | 4.2.1.42 | - | -
5-dehydro-4-deoxyglucarate aldolase | 5-Dehydro-4-deoxy-D-glucarate => 2-Hydroxy-3-oxopropanoate + Pyruvate | cytosol | 4.1.2.20 | - | -
Galactonate dehydratase | D-Galactonate => 2-Dehydro-3-deoxy-D-galactonate + H2O | cytosol | 4.2.1.140, 4.2.1.6 | - | -
2-dehydro-3-deoxygalactonokinase | 2-Dehydro-3-deoxy-D-galactonate + ATP C10H12N5O13P3 => 2-Dehydro-3-deoxy-D-galactonate 6-phosphate + ADP C10H12N5O10P2 + H+ | cytosol | 2.7.1.178, 2.7.1.58 | - | -
Aldose-1-epimerase | Beta D-Galactose => D-Galactose | periplasm | 5.1.3.3 | - | -
A-galactosidase (melibiose) | H2O + Melibiose C12H22O11 => D-Galactose + D-Glucose | cytosol | 3.2.1.22 | - | -
Galactokinase | ATP C10H12N5O13P3 + D-Galactose <=> ADP C10H12N5O10P2 + Alpha-D-Galactose 1-phosphate + H+ | cytosol | 2.7.1.6 | - | -
Glucarate dehydratase | D-Glucarate => 5-Dehydro-4-deoxy-D-glucarate + H2O | cytosol | 4.2.1.40 | - | -
Glucuronate isomerase (D-glucuronate) | D-Glucuronate <=> D-Fructuronate | cytosol | 5.3.1.12 | - | -
Mannonate oxidoreductase | D-Mannonate + NAD+ <=> D-Fructuronate + H+ + NADH | cytosol | 1.1.1.57 | - | -
Glucuronate isomerase (D-galacturonate) | D-Galacturonate <=> D-Tagaturonate | cytosol | 5.3.1.12 | - | -
Tagaturonate reductase | D-Altronate + NAD+ <=> H+ + NADH + D-Tagaturonate | cytosol | 1.1.1.58 | - | -
L-idonate 5-dehydrogenase | 5-Dehydro-D-gluconate + H+ + NADH <=> L-Idonate + NAD+ | cytosol | 1.1.1.264, 1.1.1.366 | - | -
L-indonate 5-dehydrogenase (NADP) | 5-Dehydro-D-gluconate + H+ + NADPH => L-Idonate + NADP+ | cytosol | 1.1.1.264 | - | -
B-galactosidase | H2O + Lactose C12H22O11 => D-Galactose + D-Glucose | cytosol | 3.2.1.108, 3.2.1.23 | - | -
Methylmalonyl-CoA decarboxylase | H+ + (S)-Methylmalonyl-CoA => CO2 + Propanoyl-CoA | cytosol | 4.1.1.41, 4.1.1.9 | - | -
Phosphate acetyltransferase | Phosphate + Propanoyl-CoA => CoA + Propanoyl phosphate | cytosol | 2.3.1.222, 2.3.1.8 | - | -
Propionate kinase | ADP C10H12N5O10P2 + Propanoyl phosphate <=> ATP C10H12N5O13P3 + Propionate (n-C3:0) | cytosol | 2.7.2.15 | - | -
Acetate-CoA ligase (ADP-forming) | ATP C10H12N5O13P3 + CoA + Propionate (n-C3:0) => ADP C10H12N5O10P2 + Phosphate + Propanoyl-CoA | cytosol | 6.2.1.13 | - | -
D-mannonate hydrolyase | D-Mannonate => 2-Dehydro-3-deoxy-D-gluconate + H2O | cytosol | 4.2.1.8 | - | -
2-Oxobutanoate formate lyase | 2-Oxobutanoate + CoA => Formate + Propanoyl-CoA | cytosol | 2.3.1, 2.3.1.54 | - | -
Phosphofructokinase | ATP C10H12N5O13P3 + D-Tagatose 6-phosphate => ADP C10H12N5O10P2 + H+ + D-Tagatose 1,6-biphosphate | cytosol | 2.7.1.11, 2.7.1.144, 2.7.1.56 | - | -
Phosphoglycolate phosphatase | 2-Phosphoglycolate + H2O => Glycolate C2H3O3 + Phosphate | cytosol | 3.1.3.18 | - | -
Phosphomannomutase | D-Mannose 1-phosphate <=> D-Mannose 6-phosphate | cytosol | 5.4.2.8 | - | -
Phosphopentomutase | Alpha-D-Ribose 1-phosphate <=> Alpha-D-Ribose 5-phosphate | cytosol | 5.4.2, 5.4.2.2, 5.4.2.7 | - | -
Phosphopentomutase 2 (deoxyribose) | 2-Deoxy-D-ribose 1-phosphate <=> 2-Deoxy-D-ribose 5-phosphate | cytosol | 5.4.2.7 | - | -
Deoxyribose-phosphate aldolase | 2-Deoxy-D-ribose 5-phosphate => Acetaldehyde + Glyceraldehyde 3-phosphate | cytosol | 4.1.2.4 | - | -
Aldehyde dehydrogenase (acetaldehyde, NAD) | Acetaldehyde + H2O + NAD+ => Acetate + 2 H+ + NADH | cytosol | 1.2.1.3, 1.2.1.5 | - | -
L-rhamnose isomerase | L-Rhamnose <=> L-Rhamnulose | cytosol | 5.3.1.14 | - | -
Rhamnulokinase | ATP C10H12N5O13P3 + L-Rhamnulose => ADP C10H12N5O10P2 + H+ + L-Rhamnulose 1-phosphate | cytosol | 2.7.1.5 | - | -
Taurine dioxygenase | 2-Oxoglutarate + O2 + Taurine C2H7NO3S => Aminoacetaldehyde + CO2 + H+ + Sulfite + Succinate | cytosol | 1.14.11.17 | - | -
Alpha,alpha-trehalase (periplasm) | H2O + Trehalose => 2 D-Glucose | periplasm | 3.2.1.28 | - | -
Xylose isomerase | D-Xylose <=> D-Xylulose | cytosol | 5.3.1.5 | - | -
Xylulokinase | ATP C10H12N5O13P3 + D-Xylulose => ADP C10H12N5O10P2 + H+ + D-Xylulose 5-phosphate | cytosol | 2.7.1.17 | - | -
L-xylulokinase | ATP C10H12N5O13P3 + L-Xylulose => ADP C10H12N5O10P2 + H+ + L-Xylulose 5-phosphate | cytosol | 2.7.1.53 | - | -